Aflatoxin biosynthesis in Haloquadratum walsbyi (strain DSM 16854 / JCM 12705 / C23)
Subsystem of Path2Models BMID000000142092, a genome-scale metabolic model of Haloquadratum walsbyi (strain DSM 16854 / JCM 12705 / C23). It holds 1 reaction and 1 gene.
The model assigns no subsystems; reactions are grouped by the KEGG pathway of their KEGG reaction, so a group may be only a fragment of its pathway. Arrows are two-way because the pipeline did not curate directions.

- H(+) + malonyl-CoA(5-) + ADP + phosphate ⇌ acetyl-CoA(4-) + ATP + bicarbonate in the intracellular. Acetyl-CoA:carbon-dioxide ligase (ADP-forming) (EC 6.4.1.2), encoded by HQRW_RS10290.